Pathway: Bacterial chemotaxis - Paenibacillus polymyxa Sb3-1
KEGG pathway ppoy02030
Organism: Paenibacillus polymyxa Sb3-1 (Prokaryotes > Bacteria > Bacilli > Paenibacillus)
Derived from the reference map by orthology, which does not show that the pathway is active here.
Class: Cellular Processes > Cell motility

[Interactions and regulation (reference wiring, genes placed by orthology)]
RE92_02310 [cheA] activates RE92_01155 [cheY]/RE92_02360 [cheY] and RE92_02315 [cheB] by phosphorylation.
RE92_02315 [cheB] activates and inhibits RE92_00515 [mcp] group (RE92_00515 [mcp], RE92_02820 [mcp], RE92_02865 [mcp], RE92_02900 [mcp], RE92_03845 [mcp], RE92_05215 [mcp], RE92_05640 [mcp], RE92_06580 [mcp], RE92_09235 [mcp], RE92_12015 [mcp], RE92_13505 [mcp], RE92_17330 [mcp], RE92_18090 [mcp], RE92_18210 [mcp], RE92_18260 [mcp], RE92_18435 [mcp], RE92_19315 [mcp], RE92_19440 [mcp], RE92_20945 [mcp], RE92_21710 [mcp]) by demethylation.
RE92_00515 [mcp] group activates the complex of RE92_02305 [cheW]/RE92_15375 [cheW] + RE92_02310 [cheA].
RE92_01155 [cheY]/RE92_02360 [cheY] acts indirectly on the complex of RE92_02365 [fliN] + RE92_02370 [fliM] + RE92_02425 [fliG].
RE92_01155 [cheY]/RE92_02360 [cheY] dissociates from RE92_02300 [cheC].
RE92_02300 [cheC] binds RE92_02295 [cheD].
RE92_02295 [cheD] activates RE92_00515 [mcp] group.
The complex of RE92_02365 [fliN] + RE92_02370 [fliM] + RE92_02425 [fliG] acts indirectly on the complex of RE92_11185 [motA]/RE92_14460 [motA] + RE92_11190 [motB]/RE92_14455 [motB].
RE92_16015 [cheR]/RE92_22110 [cheR] activates and inhibits RE92_00515 [mcp] group by methylation.
RE92_16930 [cheX] inhibits RE92_01155 [cheY]/RE92_02360 [cheY] by dephosphorylation.
RE92_02365 [fliN] inhibits RE92_01155 [cheY]/RE92_02360 [cheY] by dephosphorylation.
D-Ribose activates RE92_06440 [rbsB]/RE92_23505 [rbsB].

[Genes]
RE92_00515: chemotaxis protein [K03406]
RE92_02820: chemotaxis protein [K03406]
RE92_02865: chemotaxis protein [K03406]
RE92_02900: chemotaxis protein [K03406]
RE92_03845: chemotaxis protein [K03406]
RE92_05215: chemotaxis protein [K03406]
RE92_05640: chemotaxis protein [K03406]
RE92_06580: chemotaxis protein [K03406]
RE92_09235: chemotaxis protein [K03406]
RE92_12015: chemotaxis protein [K03406]
RE92_13505: chemotaxis protein [K03406]
RE92_17330: chemotaxis protein [K03406]
RE92_18090: chemotaxis protein [K03406]
RE92_18210: chemotaxis protein [K03406]
RE92_18260: chemotaxis protein [K03406]
RE92_18435: chemotaxis protein [K03406]
RE92_19315: chemotaxis protein [K03406]
RE92_19440: chemotaxis protein [K03406]
RE92_20945: chemotaxis protein [K03406]
RE92_21710: chemotaxis protein [K03406]
RE92_06440: LacI family transcriptional regulator [K10439]
RE92_23505: D-ribose transporter subunit RbsB [K10439]
RE92_02310: chemotaxis protein CheA [K03407; EC 2.7.13.3]
RE92_02305: chemotaxis protein CheW [K03408]
RE92_15375: chemotaxis protein [K03408]
RE92_01155: chemotaxis protein CheY [K03413]
RE92_02360: chemotaxis protein CheY [K03413]
RE92_02300: chemotaxis protein CheY [K03410]
RE92_16930: chemotaxis protein CheC [K03409]
RE92_02315: chemotaxis protein CheY [K03412; EC 3.1.1.61, 3.5.1.44]
RE92_02295: chemotaxis protein CheD [K03411; EC 3.5.1.44]
RE92_16015: chemotaxis protein CheR [K00575; EC 2.1.1.80]
RE92_22110: chemotaxis protein CheR [K00575; EC 2.1.1.80]
RE92_02425: flagellar motor switch protein FliG [K02410]
RE92_02370: flagellar motor switch protein FliM [K02416]
RE92_02365: flagellar motor switch protein FliN [K02417]
RE92_11185: flagellar motor protein MotA [K02556]
RE92_14460: flagellar motor protein MotA [K02556]
RE92_11190: flagellar motor protein MotB [K02557]
RE92_14455: flagellar motor protein [K02557]
